One subsystem of AGORA2 Salmonella enterica subsp enterica serovar Agona str 26 F 98, a genome-scale metabolic model of Salmonella enterica subsp enterica serovar Agona str 26 F 98, version 2.01: 8 reactions and 17 genes.

- 4-Aminobutanal + H2O + NAD+ → 4-Aminobutanoate + 2 H+ + NADH in the cytosol. Aminobutyraldehyde Dehydrogenase (EC 1.2.1.-, 1.2.1.19, 1.2.1.3), encoded by (SA26_RS16355 or WP_001097674.1 or WP_000985847.1 or WP_001075642.1 or WP_000183988.1) or SA26_RS12550 or (SA26_RS25265 or WP_000799940.1 or WP_001289141.1).
- 4-Aminobutanal + H2O + NADP+ ⇌ 4-Aminobutanoate + 2 H+ + NADPH in the cytosol. 4-Aminobutyraldehyde:nad[c]+ oxidoreductase (EC 1.2.1.3), encoded by WP_001097674.1 or SA26_RS16355 or WP_001075642.1 or WP_000985847.1 or WP_000183988.1.
- L-aspartate + H+ → beta-alanine + CO2 in the cytosol. Aspartate 1-Decarboxylase (EC 4.1.1.11, 4.1.1.15), encoded by 1265681.3.251.peg.
- Anserine + H2O ⇌ 3-Methylhistidine + beta-alanine in the cytosol. beta-Alanyl-N(pai)-methyl-L-histidine hydrolase, encoded by WP_000444529.1.
- beta-Alanopine + H2O + NAD+ ⇌ beta-alanine + H+ + NADH + Pyruvate in the cytosol. N-(D-1-carboxyethyl)-beta-alanine:NAD+ oxidoreductase(beta-alanine-forming), encoded by SA26_RS20430 or WP_000624379.1.
- H2O + N-Acetyl-beta-alanine ⇌ Acetate + beta-alanine in the cytosol. N-Acetyl-beta-alanine amidohydrolase, encoded by WP_000271186.1 or SA26_RS28115.
- beta-Alanyl-CoA ⇌ H+ + Ammonium + acryloyl-CoA(4-) in the cytosol. beta-Alanyl-CoA cmmonia-lyase, encoded by WP_001230059.1 or SA26_RS12150.
- beta-Aminopropion aldehyde + H2O + NAD+ → beta-alanine + 2 H+ + NADH in the cytosol. Beta-Aminopropion Aldehyde:NAD+ Oxidoreductase, encoded by WP_001097674.1 or SA26_RS16355 or WP_000985847.1 or WP_001075642.1 or WP_000183988.1.

Subsystem: Beta-alanine metabolism